One subsystem of 568814.3 (emmamglass/PATHGENN), a genome-scale metabolic model of Streptococcus suis BM407: 11 reactions and 20 genes.
The model file names no subsystems; reactions are grouped by the subsystem or pathway that their identifiers have in BiGG, VMH, KEGG or MetaCyc, so a group may be only a fragment of its pathway.
The model names genes by KEGG entries, such as ssb:SSUBM407_0393. These are probably homologs, not this organism's own genes.

1. Protein-N(pai)-phosphohistidine:sugar N(pai)-phosphotransferase, EC 2.7.1.69
   beta-D-Mannose + Protein N-pros-phosphohistidine <-> D-mannose-6-phosphate + Protein histidine  (cytosol)
   Genes: ssb:SSUBM407_0393 or ssb:SSUBM407_0392 or lzh:D1B17_12095 or ssb:SSUBM407_0391 or ssb:SSUBM407_1659 or sst:SSUST3_0476 or ssb:SSUBM407_1657 or lpq:AF91_15385 or ssb:SSUBM407_1658 or lalw:BTM29_03550

2. D-mannose-6-phosphate aldose-ketose-isomerase, EC 5.3.1.8
   D-mannose-6-phosphate <-> 6-O-phosphonato-beta-D-fructofuranose  (cytosol)
   Genes: ssb:SSUBM407_1497

3. ATP:D-fructose 6-phosphotransferase, EC 2.7.1.1, 2.7.1.4
   ATP + D-Fructose <-> ADP + H+ + 6-O-phosphonato-beta-D-fructofuranose  (cytosol)
   Genes: ssb:SSUBM407_1690

4. D-Mannose 6-phosphate 1,6-phosphomutase, EC 5.4.2.8
   D-Mannose1-phosphate <-> D-mannose-6-phosphate  (cytosol)
   Genes: efq:DR75_2627

5. Protein-N(pai)-phosphohistidine:sugar N(pai)-phosphotransferase, EC 2.7.1.69
   D-Fructose + Protein N-pros-phosphohistidine <-> D-fructose-1-phosphate + Protein histidine  (cytosol)
   Genes: ssb:SSUBM407_1067

6. Fructose-1-Phosphate Kinase, EC 2.7.1.56
   ATP + D-fructose-1-phosphate <-> D-fructose-1,6-bisphosphate + ADP + H+  (cytosol)
   Genes: ssb:SSUBM407_1068

7. D-Fructose 1-phosphate D-glyceraldehyde-3-phosphate-lyase, EC 4.1.2.13
   D-fructose-1-phosphate <-> D-Glyceraldehyde + Glycerone-phosphate  (cytosol)
   Genes: ssb:SSUBM407_0302

8. ATP:D-glyceraldehyde 3-phosphotransferase, EC 2.7.1.28
   ATP + D-Glyceraldehyde <-> ADP + H+ + Glyceraldehyde3-phosphate  (cytosol)
   Genes: llc:LACR_0250

9. Protein-N(pai)-phosphohistidine:sugar N(pai)-phosphotransferase, EC 2.7.1.69
   D-Mannitol + Protein N-pros-phosphohistidine <-> 1-O-phosphonato-D-mannitol + Protein histidine  (cytosol)
   Genes: dat:HRM2_08670

10. Mannose-1-Phosphate Guanylyltransferase, EC 2.7.7.13
   D-Mannose1-phosphate + GTP -> PPi + GDP-mannose  (cytosol)
   Genes: ful:C4N20_04100

11. D-Allose-6-Phosphate Aldose-Ketose-Isomerase, EC 5.3.1.-
   D-Allose 6-phosphate <-> Allulose 6-phosphate  (cytosol)
   Genes: sde:Sde_0612

Subsystem: Fructose and mannose metabolism